Path2Models BMID000000142630: Sulfur metabolism
Organism: Bacillus subtilis subsp. natto (strain BEST195)
12 reactions and 10 genes.
The model assigns no subsystems; reactions are grouped by the KEGG pathway of their KEGG reaction, so a group may be only a fragment of its pathway. Arrows are two-way because the pipeline did not curate directions.

1. O3-acetyl-L-serine:hydrogen-sulfide 2-amino-2-carboxyethyltransferase, EC 2.5.1.47, 2.5.1.49, 2.5.1.65, 4.2.99.8
   acetate + L-cysteine zwitterion <=> O-acetyl-L-serine zwitterion + hydrogen sulfide  (intracellular)
   Genes: BSNT_00128 or BSNT_03958 or BSNT_04368

2. acetyl-CoA:L-serine O-acetyltransferase, EC 2.3.1.30
   CoA + O-acetyl-L-serine zwitterion <=> acetyl-CoA(4-) + L-serine  (intracellular)
   Genes: BSNT_00192

3. hydrogen-sulfide:NADP+ oxidoreductase, EC 1.8.1.2, 1.8.2.2
   3 H2O + 3 NADP(+) + hydrogen sulfide <=> 3 H(+) + 3 NADPH + HSO(3)(-)  (intracellular)
   Genes: BSNT_04987 or BSNT_04989

4. adenosine 3',5'-bisphosphate,sulfite:oxidized-thioredoxin oxidoreductase (3'-phosphoadenosine-5'-phosphosulfate -forming), EC 1.8.4.8
   H(+) + thioredoxin disulfide + adenosine 3',5'-bisphosphate + HSO(3)(-) <=> thioredoxin + 3'-phosphoadenosine-5'-phosphosulfate  (intracellular)
   Genes: BSNT_02564

5. ATP:adenylylsulfate 3'-phosphotransferase, EC 2.7.1.25
   H(+) + 3'-phosphoadenosine-5'-phosphosulfate + ADP <=> adenosine 5'-phosphosulfate + ATP  (intracellular)
   Genes: BSNT_02568

6. ATP:sulfate adenylyltransferase, EC 2.7.7.4
   H(+) + ATP + sulfate <=> diphosphate(3-) + adenosine 5'-phosphosulfate  (intracellular)
   Genes: BSNT_02567

7. 3'-Phospho-5'-adenylyl sulfate 3'-phosphohydrolase, EC 3.1.3.7
   H2O + 3'-phosphoadenosine-5'-phosphosulfate <=> adenosine 5'-phosphosulfate + phosphate  (intracellular)
   Genes: BSNT_02568

8. ADP:sulfate adenylyltransferase, EC 2.7.7.5
   H(+) + sulfate + ADP <=> adenosine 5'-phosphosulfate + phosphate  (intracellular)
   Genes: BSNT_02567

9. Adenylylsulfate sulfohydrolase, EC 3.6.2.1
   H2O + adenosine 5'-phosphosulfate <=> 2 H(+) + AMP + sulfate  (intracellular)
   Genes: BSNT_02567

10. Hydrogen-sulfide:ferredoxin oxidoreductase, EC 1.8.7.1
   8 H(+) + 3 reduced ferredoxin + HSO(3)(-) <=> 3 oxidized ferredoxin + 3 H2O + hydrogen sulfide  (intracellular)
   Genes: BSNT_04987 or BSNT_04989

11. hydrogen-sulfide:acceptor oxidoreductase, EC 1.8.99.1
   3 H2O + hydrogen sulfide + an oxidized electron acceptor <=> 6 H(+) + AH2 + HSO(3)(-)  (intracellular)
   Genes: BSNT_04987 or BSNT_04989

12. Succinyl-CoA:L-homoserine O-succinyltransferase, EC 2.3.1.46
   CoA + O-succinyl-L-homoserinate(1-) <=> L-homoserine zwitterion + succinyl-CoA(5-)  (intracellular)
   Genes: BSNT_03267

Genes: BSNT_02567, BSNT_02568, BSNT_00128, BSNT_03958, BSNT_04368, BSNT_00192, BSNT_03267, BSNT_02564, BSNT_04987, BSNT_04989